One subsystem of AGORA2 Enterococcus faecalis B1376, a genome-scale metabolic model of Enterococcus faecalis B1376, version 2.01: 11 reactions and 12 genes.

- N6-(1,2-Dicarboxyethyl)-AMP <=> AMP + Fumarate in the cytosol. adenylsuccinate lyase (EC 4.3.2.2), encoded by QAK_RS10175. Rhea 16856; KEGG R01083; MetaNetX MNXR95493.
- (S)-2-[5-Amino-1-(5-phospho-D-ribosyl)imidazole-4-carboxamido]succinate <=> 5-Amino-1-(5-Phospho-D-ribosyl)imidazole-4-carboxamide + Fumarate in the cytosol. adenylosuccinate lyase (EC 4.3.2.2), encoded by QAK_RS10175. MetaNetX MNXR95494.
- 10-Formyltetrahydrofolate + 5-Amino-1-(5-Phospho-D-ribosyl)imidazole-4-carboxamide <=> 5-Formamido-1-(5-phospho-D-ribosyl)imidazole-4-carboxamide + 5,6,7,8-Tetrahydrofolate in the cytosol. Phosphoribosylaminoimidazolecarboxamide Formyltransferase (EC 2.1.2.3), encoded by 1151211.3.696_12.peg. Rhea 22195; KEGG R04560; MetaNetX MNXR95639.
- H2O + IMP <=> 5-Formamido-1-(5-phospho-D-ribosyl)imidazole-4-carboxamide in the cytosol. IMP Cyclohydrolase (EC 2.1.2.3, 3.5.4.10), encoded by 1151211.3.696_12.peg. Rhea 18448; KEGG R01127; MetaNetX MNXR100783.
- L-glutamine + H2O + 5-Phospho-alpha-D-ribose 1-diphosphate => L-glutamate + Diphosphate + 5-Phospho-beta-D-ribosylamine in the cytosol. Glutamine Phosphoribosyldiphosphate Amidotransferase (EC 2.4.2.14), encoded by 1151211.3.699.peg. Rhea 14908; KEGG R01072; MetaNetX MNXR100287.
- ATP + Glycine + 5-Phospho-beta-D-ribosylamine => ADP + N1-(5-Phospho-D-ribosyl)glycinamide + H+ + phosphate in the cytosol. phosphoribosylglycinamide synthetase (EC 6.3.4.13), encoded by 1151211.3.695.peg. MetaNetX MNXR69784.
- 10-Formyltetrahydrofolate + N1-(5-Phospho-D-ribosyl)glycinamide => N2-Formyl-N1-(5-phospho-D-ribosyl)glycinamide + H+ + 5,6,7,8-Tetrahydrofolate in the cytosol. phosphoribosylglycinamide formyltransferase, irreversible (EC 2.1.2.2), encoded by 1151211.3.697_3.peg. MetaNetX MNXR2551.
- ATP + N2-Formyl-N1-(5-phospho-D-ribosyl)glycinamide + L-glutamine + H2O => ADP + 2-(Formamido)-N1-(5-phospho-D-ribosyl)acetamidine + L-glutamate + H+ + phosphate in the cytosol. Phosphoribosylformylglycinamidine Synthase (EC 6.3.5.3), encoded by 1151211.3.700_5.peg or 1151211.3.701_6.peg or 1151211.3.702_7.peg. MetaNetX MNXR103165.
- ATP + 2-(Formamido)-N1-(5-phospho-D-ribosyl)acetamidine => ADP + 5-amino-1-(5-phospho-D-ribosyl)imidazole + 2 H+ + phosphate in the cytosol. phosphoribosylaminoimidazole synthase (EC 6.3.3.1), encoded by 1151211.3.698_8.peg. MetaNetX MNXR103157.
- 5-amino-1-(5-phospho-D-ribosyl)imidazole + ATP + Bicarbonate => 5-amino-1-(5-phospho-D-ribosyl)imidazole-4-carboxylate + ADP + H+ + phosphate in the cytosol. Phosphoribosylaminoimidazole carboxylase (EC 4.1.1.21), encoded by 1151211.3.1196_15.peg or 1151211.3.704_9.peg. MetaNetX MNXR79878.
- 5-amino-1-(5-phospho-D-ribosyl)imidazole-4-carboxylate + L-aspartate + ATP => (S)-2-[5-Amino-1-(5-phospho-D-ribosyl)imidazole-4-carboxamido]succinate + ADP + H+ + phosphate in the cytosol. phosphoribosylaminoimidazolesuccinocarboxamide synthase (EC 6.3.2.6), encoded by 1151211.3.703_10.peg. MetaNetX MNXR103158.

Subsystem: Purine synthesis